One subsystem of filtered-Reactions.tbl (DriesClose/Validation-PaRMMoSaHN), a genome-scale metabolic model of an organism or community that the file does not name: 3 reactions and 3 genes.

1. Isopentenyl-diphosphate delta3-delta2-isomerase, EC 5.3.3.2
   Isopentenyldiphosphate <-> DMAPP  (cytosol)
   Genes: MAHDIM_02665

2. 1-Deoxy-D-xylulose-5-phosphate pyruvate-lyase (carboxylating), EC 2.2.1.7, 4.1.3.37
   H+ + Pyruvate + Glyceraldehyde3-phosphate -> CO2 + 1-deoxy-D-xylulose5-phosphate  (cytosol)
   Genes: MAHDIM_08040 or MAHDIM_09425

3. Isopentenyl phosphate isomerase, EC 5.3.3.2
   Isopentenyl phosphate <-> DMAP  (cytosol)
   Genes: MAHDIM_02665

Genes: MAHDIM_02665, MAHDIM_08040, MAHDIM_09425

Subsystem: methylerythritol phosphate pathway I